SRR9206081.asm1 (Gibbons-Lab/2021_microbiome_course_data): Alternate Carbon Metabolism
Organism: an organism or community that the file does not name
138 reactions and 115 genes.
The model file names no subsystems; reactions are grouped by the subsystem or pathway that their identifiers have in BiGG, VMH, KEGG or MetaCyc, so a group may be only a fragment of its pathway.

1. S-Propane-1,2-diol facilitated transport (12PPDt)
   (S)-Propane-1,2-diol [extracellular space] <-> (S)-Propane-1,2-diol [cytosol]
   Genes: k141_87_5

2. Lacaldehyde reductase (S-propane-1,2-diol forming) (LCARS), EC 1.1.1.77
   H+ + L-Lactaldehyde + Nicotinamide adenine dinucleotide - reduced <-> (S)-Propane-1,2-diol + Nicotinamide adenine dinucleotide  (cytosol)
   Genes: k141_2_22 or k141_99_116

3. 1,3-propanediol dehydrogenase (13PPDH2)
   3-Hydroxypropanal + H+ + Nicotinamide adenine dinucleotide phosphate - reduced <-> 1,3-Propanediol + Nicotinamide adenine dinucleotide phosphate  (cytosol)
   Genes: k141_19_2

4. 2-dehydro-D-gluconate reductase (NADH) (2DGLCNRx)
   2-Dehydro-D-gluconate + H+ + Nicotinamide adenine dinucleotide - reduced -> D-Gluconate + Nicotinamide adenine dinucleotide  (cytosol)
   Genes: k141_132_6 or k141_49_121

5. 5-keto-D-gluconate 5-reductase (5DKGR)
   D-Gluconate + Nicotinamide adenine dinucleotide <-> 5-Dehydro-D-gluconate + H+ + Nicotinamide adenine dinucleotide - reduced  (cytosol)
   Genes: k141_45_26

6. 5-dehydro-D-gluconate reductase (5DGLCNR), EC 1.1.1.69
   5-Dehydro-D-gluconate + H+ + Nicotinamide adenine dinucleotide phosphate - reduced -> D-Gluconate + Nicotinamide adenine dinucleotide phosphate  (cytosol)
   Genes: k141_45_26

7. Gluconokinase (GNK), EC 2.7.1.12
   ATP + D-Gluconate -> 6-Phospho-D-gluconate + ADP + H+  (cytosol)
   Genes: k141_109_150

8. L-idonate 5-dehydrogenase (IDOND), EC 1.1.1.264, 1.1.1.366
   5-Dehydro-D-gluconate + H+ + Nicotinamide adenine dinucleotide - reduced <-> L-Idonate + Nicotinamide adenine dinucleotide  (cytosol)

9. 2-dehydro-D-gluconate reductase (NADPH) (2DGLCNRy), EC 1.1.1.215
   2-Dehydro-D-gluconate + H+ + Nicotinamide adenine dinucleotide phosphate - reduced -> D-Gluconate + Nicotinamide adenine dinucleotide phosphate  (cytosol)
   Genes: k141_132_6 or k141_49_121

10. Alpha-amylase (AAMYL)
   1,4-alpha-D-glucan -> Maltohexaose  (cytosol)
   Genes: k141_43_7

11. Amylomaltase (maltohexaose) (AMALT4), EC 2.4.1.25
   Maltose + Maltohexaose -> D-Glucose + Maltoheptaose  (cytosol)
   Genes: k141_33_9

12. Xylose isomerase (XYLI2), EC 5.3.1.5
   D-Glucose <-> D-Fructose  (cytosol)
   Genes: k141_26_82

13. Hexokinase (D-fructose:ATP) (HEX7), EC 2.7.1.1, 2.7.1.4
   ATP + D-Fructose -> ADP + D-Fructose 6-phosphate + H+  (cytosol)
   Genes: k141_108_3 or k141_125_62 or k141_20_17 or k141_78_7 or k141_99_98

14. Allulose 6-phosphate epimerase (ALLULPE), EC 5.1.3.-
   Allulose 6-phosphate <-> D-Fructose 6-phosphate  (cytosol)

15. D-fructose 6-phosphate phosphatase (F6PP)
   D-Fructose 6-phosphate + H2O -> D-Fructose + Phosphate  (cytosol)
   Genes: k141_142_66 or k141_96_16

16. Mannose-6-phosphate isomerase (MAN6PI), EC 5.3.1.8
   D-Mannose 6-phosphate <-> D-Fructose 6-phosphate  (cytosol)
   Genes: k141_21_23 or k141_64_22 or k141_65_15

17. Maltodextrin glucosidase (maltoheptaose) (MLTG5), EC 3.2.1.20
   H2O + Maltoheptaose -> D-Glucose + Maltohexaose  (cytosol)
   Genes: k141_94_1 or k141_99_193

18. Maltodextrin glucosidase (maltohexaose) (MLTG4), EC 3.2.1.20
   H2O + Maltohexaose -> D-Glucose + Maltopentaose  (cytosol)
   Genes: k141_94_1 or k141_99_193

19. Amylomaltase (maltopentaose) (AMALT3), EC 2.4.1.25
   Maltose + Maltopentaose -> D-Glucose + Maltohexaose  (cytosol)
   Genes: k141_33_9

20. Maltodextrin phosphorylase (maltohexaose) (MLTP2), EC 2.4.1.1
   Maltohexaose + Phosphate <-> D-Glucose 1-phosphate + Maltopentaose  (cytosol)
   Genes: k141_10_14

21. Maltodextrin phosphorylase (maltopentaose) (MLTP1), EC 2.4.1.1
   Maltopentaose + Phosphate <-> D-Glucose 1-phosphate + Maltotetraose  (cytosol)
   Genes: k141_10_14

22. Maltodextrin phosphorylase (maltoheptaose) (MLTP3), EC 2.4.1.1
   Maltoheptaose + Phosphate <-> D-Glucose 1-phosphate + Maltohexaose  (cytosol)
   Genes: k141_10_14

23. Phosphoglucomutase (PGMT), EC 5.4.2.2, 5.4.2.5, 5.4.2.8
   D-Glucose 1-phosphate <-> D-Glucose 6-phosphate  (cytosol)
   Genes: k141_105_23 or k141_132_33 or k141_133_244 or k141_44_38

24. Maltooligosyltrehalose synthase (maltohexaose) (MOTS3)
   Maltohexaose -> Maltotetraosyltrehalose  (cytosol)

25. Maltooligosyltrehalose trehalohydrolase (maltotetraosyltrehalose) (MOTH3)
   H2O + Maltotetraosyltrehalose -> Maltotetraose + Trehalose  (cytosol)
   Genes: k141_22_3

26. Amylomaltase (maltotetraose) (AMALT2), EC 2.4.1.25
   Maltose + Maltotetraose -> D-Glucose + Maltopentaose  (cytosol)
   Genes: k141_33_9

27. Maltodextrin glucosidase (maltopentaose) (MLTG3), EC 3.2.1.20, 3.2.1.74
   H2O + Maltopentaose -> D-Glucose + Maltotetraose  (cytosol)
   Genes: k141_94_1 or k141_99_193

28. Maltodextrin glucosidase (maltotetraose) (MLTG2)
   H2O + Maltotetraose -> D-Glucose + Maltotriose  (cytosol)
   Genes: k141_94_1 or k141_99_193 or k141_99_199

29. Amylomaltase (maltotriose) (AMALT1), EC 2.4.1.25
   Maltose + Maltotriose -> D-Glucose + Maltotetraose  (cytosol)
   Genes: k141_33_9

30. Maltodextrin glucosidase (maltotriose) (MLTG1), EC 3.2.1.20
   H2O + Maltotriose -> D-Glucose + Maltose  (cytosol)
   Genes: k141_142_177 or k141_94_1 or k141_99_193 or k141_99_199

31. Maltose trehalose isomerase (MTI), EC 5.4.99.16
   Trehalose <-> Maltose  (cytosol)
   Genes: k141_99_193 or k141_99_199

32. Maltooligosyltrehalose synthase (maltopentaose) (MOTS2)
   Maltopentaose -> Maltotriosyltrehalose  (cytosol)

33. Maltooligosyltrehalose trehalohydrolase (maltotriosyltrehalose) (MOTH2)
   H2O + Maltotriosyltrehalose -> Maltotriose + Trehalose  (cytosol)
   Genes: k141_22_3

34. Alpha-amylase (periplasm) (AAMYLpp)
   1,4-alpha-D-glucan -> Maltohexaose  (periplasm)
   Genes: k141_99_193

35. N-acetylmuramate 6-phosphate hydrolase (ACM6PH), EC 4.2.1.126
   N-acetylmuramate 6-phosphate + H2O -> N-Acetyl-D-glucosamine 6-phosphate + D-Lactate  (cytosol)
   Genes: k141_87_38

36. N-acetylglucosamine-6-phosphate deacetylase (AGDC), EC 3.5.1.25
   N-Acetyl-D-glucosamine 6-phosphate + H2O -> Acetate + D-Glucosamine 6-phosphate  (cytosol)
   Genes: k141_42_34 or k141_99_87

37. Glucosamine-6-phosphate deaminase (G6PDA), EC 3.5.99.6
   D-Glucosamine 6-phosphate + H2O -> D-Fructose 6-phosphate + Ammonium  (cytosol)
   Genes: k141_98_11

38. N-acetylmannosamine 6-phosphate epimerase (AMANAPEr), EC 5.1.3.9
   N-Acetyl-D-mannosamine 6-phosphate <-> N-Acetyl-D-glucosamine 6-phosphate  (cytosol)

39. Alcohol dehydrogenase (methanol) (ALCD1), EC 1.1.1.244
   Methanol + Nicotinamide adenine dinucleotide <-> Formaldehyde + H+ + Nicotinamide adenine dinucleotide - reduced  (cytosol)
   Genes: k141_133_11 or k141_2_22 or k141_99_116

40. Alcohol dehydrogenase (glycerol) (ALCD19), EC 1.1.1.21, 1.1.1.72
   D-Glyceraldehyde + H+ + Nicotinamide adenine dinucleotide - reduced <-> Glycerol + Nicotinamide adenine dinucleotide  (cytosol)
   Genes: k141_2_22

41. Glycerol kinase (GLYK), EC 2.7.1.30
   ATP + Glycerol -> ADP + Glycerol 3-phosphate + H+  (cytosol)
   Genes: k141_109_150 or k141_10_33

42. Glycerol-3-phosphate dehydrogenase (NADP) (G3PD2), EC 1.1.1.94
   Glycerol 3-phosphate + Nicotinamide adenine dinucleotide phosphate <-> Dihydroxyacetone phosphate + H+ + Nicotinamide adenine dinucleotide phosphate - reduced  (cytosol)
   Genes: k141_133_240

43. Alkaline phosphatase (ALKP), EC 3.1.3.1, 3.1.3.2
   Dihydroxyacetone phosphate + H2O -> Dihydroxyacetone + Phosphate  (cytosol)
   Genes: k141_120_44 or k141_76_20

44. Dihydroxyacetone phosphotransferase (DHAPT), EC 2.7.1.121
   Dihydroxyacetone + Phosphoenolpyruvate -> Dihydroxyacetone phosphate + Pyruvate  (cytosol)
   Genes: k141_92_42

45. L-fuculose 1-phosphate aldolase (FCLPA), EC 4.1.2.17
   L-Fuculose 1-phosphate <-> Dihydroxyacetone phosphate + L-Lactaldehyde  (cytosol)
   Genes: k141_58_70

46. Rhamnulose-1-phosphate aldolase (RMPA), EC 4.1.2.19
   L-Rhamnulose 1-phosphate <-> Dihydroxyacetone phosphate + L-Lactaldehyde  (cytosol)
   Genes: k141_2_18 or k141_2_21

47. Tagatose-bisphosphate aldolase (TGBPA), EC 4.1.2.40
   D-Tagatose 1,6-biphosphate <-> Dihydroxyacetone phosphate + Glyceraldehyde 3-phosphate  (cytosol)
   Genes: k141_22_32

48. 2-dehydro-3-deoxy-6-phosphogalactonate aldolase (DDPGALA), EC 4.1.2.21, 4.1.2.55
   2-Dehydro-3-deoxy-D-galactonate 6-phosphate <-> Glyceraldehyde 3-phosphate + Pyruvate  (cytosol)

49. Methylisocitrate lyase (MCITL2), EC 4.1.3.30
   Methylisocitrate <-> Pyruvate + Succinate  (cytosol)
   Genes: k141_22_62

50. 3-oxoacid CoA-transferase (Succinyl-CoA: 3-methylbutanoate) (OCOAT2r)
   3-Methylbutanoic acid + Succinyl-CoA <-> Isovaleryl-CoA + Succinate  (cytosol)
   Genes: k141_127_27

51. 3-Methylbutanoyl-CoA:(acceptor) 2,3-oxidoreductase (MBCOAi), EC 1.3.8.4, 1.3.8.7, 1.3.99.10
   Flavin adenine dinucleotide oxidized + Isovaleryl-CoA <-> 3-Methylbut-2-enoyl-CoA + Flavin adenine dinucleotide reduced  (cytosol)

52. Propanoyl-CoA: succinate CoA-transferase (PPCSCT), EC 2.8.3.1
   Propanoyl-CoA + Succinate -> Propionate (n-C3:0) + Succinyl-CoA  (cytosol)
   Genes: k141_127_27

53. Acetate-CoA ligase (ADP-forming) (ACCOAL), EC 6.2.1.13
   ATP + Coenzyme A + Propionate (n-C3:0) -> ADP + Phosphate + Propanoyl-CoA  (cytosol)
   Genes: k141_2_9

54. 2-methylcitrate synthase (MCITS), EC 2.3.3.5
   H2O + Oxaloacetate + Propanoyl-CoA -> 2-Methylcitrate + Coenzyme A + H+  (cytosol)
   Genes: k141_133_188

55. 2-methylcitrate dehydratase (MCITD), EC 4.2.1.79
   2-Methylcitrate -> Cis-2-Methylaconitate + H2O  (cytosol)

56. 2-methylisocitrate dehydratase (MICITDr), EC 4.2.1.99
   Cis-2-Methylaconitate + H2O <-> Methylisocitrate  (cytosol)
   Genes: k141_133_190

57. Phosphate acetyltransferase (PTA2), EC 2.3.1.222, 2.3.1.8
   Phosphate + Propanoyl-CoA -> Coenzyme A + Propanoyl phosphate  (cytosol)
   Genes: k141_133_8 or k141_99_187

58. Propionate kinase (PPAKr), EC 2.7.2.15
   ADP + Propanoyl phosphate <-> ATP + Propionate (n-C3:0)  (cytosol)
   Genes: k141_99_188

59. Methylmalonyl-CoA mutase (MMM)
   Succinyl-CoA -> (S)-Methylmalonyl-CoA  (cytosol)
   Genes: k141_133_207

60. Methylmalonyl-CoA decarboxylase (MMCD), EC 4.1.1.41, 4.1.1.9
   H+ + (S)-Methylmalonyl-CoA -> CO2 + Propanoyl-CoA  (cytosol)
   Genes: k141_22_27

61. Methylmalonyl-CoA epimerase (MME), EC 5.1.99.1
   (R)-Methylmalonyl-CoA <-> (S)-Methylmalonyl-CoA  (cytosol)
   Genes: k141_22_26

62. Methylmalonyl-CoA mutase (MMM2), EC 5.4.99.2
   Succinyl-CoA -> (R)-Methylmalonyl-CoA  (cytosol)
   Genes: k141_133_207 or (k141_133_207 and k141_133_208)

63. Glycerol-3-phosphatase (G3PT), EC 3.1.3.2, 3.1.3.21
   Glycerol 3-phosphate + H2O -> Glycerol + Phosphate  (cytosol)
   Genes: k141_96_16

64. Alcohol dehydrogenase (butanol) (ALCD4), EC 1.1.1.-
   Butanol + Nicotinamide adenine dinucleotide <-> Butanal + H+ + Nicotinamide adenine dinucleotide - reduced  (cytosol)
   Genes: k141_2_22

65. Aldehyde dehydrogenase (butanal, NAD) (ALDD4)
   Butanal + H2O + Nicotinamide adenine dinucleotide -> Butyrate (n-C4:0) + 2 H+ + Nicotinamide adenine dinucleotide - reduced  (cytosol)

66. Aldehyde dehydrogenase (propanal, NADP) (ALDD3y)
   H2O + Nicotinamide adenine dinucleotide phosphate + Propanal -> 2 H+ + Nicotinamide adenine dinucleotide phosphate - reduced + Propionate (n-C3:0)  (cytosol)
   Genes: k141_19_2

67. Allose kinase (ALLK), EC 2.7.1.55
   D-Allose + ATP -> ADP + D-Allose 6-phosphate + H+  (cytosol)
   Genes: k141_99_98

68. Allose 6-phosphate isomerase (ALLPI), EC 5.3.1.6
   D-Allose 6-phosphate <-> Allulose 6-phosphate  (cytosol)
   Genes: k141_58_64

69. Altronate hydrolase (ALTRH), EC 4.2.1.7
   D-Altronate -> 2-Dehydro-3-deoxy-D-gluconate + H2O  (cytosol)
   Genes: k141_19_51

70. 2-dehydro-3-deoxygluconokinase (DDGLK), EC 2.7.1.178, 2.7.1.45
   2-Dehydro-3-deoxy-D-gluconate + ATP -> 2-Dehydro-3-deoxy-D-gluconate 6-phosphate + ADP + H+  (cytosol)
   Genes: k141_19_49

71. N-acetyl-D-mannosamine kinase (AMANK), EC 2.7.1.60
   N-Acetyl-D-mannosamine + ATP -> N-Acetyl-D-mannosamine 6-phosphate + ADP + H+  (cytosol)
   Genes: k141_108_61 or k141_20_17

72. L-fucose isomerase (ARABDI), EC 5.3.1.3
   D Arabinose <-> D-Ribulose  (cytosol)
   Genes: k141_10_35

73. L-arabinose isomerase (ARAI), EC 5.3.1.4, 5.3.1.5
   L-Arabinose <-> L-Ribulose  (cytosol)
   Genes: k141_58_69

74. L-ribulokinase (L-ribulose) (RBK_L1), EC 2.7.1.16
   ATP + L-Ribulose -> ADP + H+ + L-Ribulose 5-phosphate  (cytosol)
   Genes: k141_26_83 or k141_2_18 or k141_58_68

75. L-ribulose-phosphate 4-epimerase (RBP4E), EC 5.1.3.4
   L-Ribulose 5-phosphate <-> D-Xylulose 5-phosphate  (cytosol)
   Genes: k141_44_42 or k141_58_70

76. 3,5-cyclic-nucleotide phosphodiesterase (CDGUNPD)
   Cyclic diguanosine monophosphate + H2O -> 5-Phosphoguanylyl(3->5)guanosine + H+  (cytosol)
   Genes: k141_108_6 or k141_49_13 or k141_49_151 or k141_57_27 or k141_60_6

77. 2,4-dihydroxyhept-2-ene-1,7-dioic acid aldolase (DHEDAA), EC 4.1.2.52
   2,4-Dihydroxyhept-2-enedioate -> Pyruvate + Succinic semialdehyde  (cytosol)

78. 2,5-diketo-D-gluconate reductase (DKGLCNR1)
   2,5-diketo-D-gluconate + H+ + Nicotinamide adenine dinucleotide phosphate - reduced -> 2-Dehydro-L-gulonate + Nicotinamide adenine dinucleotide phosphate  (cytosol)
   Genes: k141_57_128

79. 2-Dehydro-L-gulonate reductase to gluconate (NADH) (2DGULRGx)
   2-Dehydro-L-gulonate + H+ + Nicotinamide adenine dinucleotide - reduced -> D-Gluconate + Nicotinamide adenine dinucleotide  (cytosol)
   Genes: k141_132_6

80. 2-Dehydro-L-gulonate reductase to gluconate (NADPH) (2DGULRGy)
   2-Dehydro-L-gulonate + H+ + Nicotinamide adenine dinucleotide phosphate - reduced -> D-Gluconate + Nicotinamide adenine dinucleotide phosphate  (cytosol)
   Genes: k141_132_6

81. 2-dehydro-L-gulonate reductase (NADH) (2DGULRx)
   2-Dehydro-L-gulonate + H+ + Nicotinamide adenine dinucleotide - reduced -> L-Idonate + Nicotinamide adenine dinucleotide  (cytosol)
   Genes: k141_132_6 or k141_49_121

82. 2-dehydro-L-gulonate reductase (NADPH) (2DGULRy)
   2-Dehydro-L-gulonate + H+ + Nicotinamide adenine dinucleotide phosphate - reduced -> L-Idonate + Nicotinamide adenine dinucleotide phosphate  (cytosol)
   Genes: k141_132_6 or k141_49_121

83. 2,5-diketo-D-gluconate reductase (NADH) (DKGLCNR2x)
   2,5-diketo-D-gluconate + H+ + Nicotinamide adenine dinucleotide - reduced -> 5-Dehydro-D-gluconate + Nicotinamide adenine dinucleotide  (cytosol)
   Genes: k141_132_6 or k141_49_121

84. 2,5-diketo-D-gluconate reductase (NADPH) (DKGLCNR2y), EC 1.1.1.215
   2,5-diketo-D-gluconate + H+ + Nicotinamide adenine dinucleotide phosphate - reduced -> 5-Dehydro-D-gluconate + Nicotinamide adenine dinucleotide phosphate  (cytosol)
   Genes: k141_132_6 or k141_49_121

85. Deoxyribokinase (DRBK), EC 2.7.1.15
   ATP + Deoxyribose -> 2-Deoxy-D-ribose 5-phosphate + ADP + H+  (cytosol)
   Genes: k141_125_62 or k141_125_63

86. Deoxyribose-phosphate aldolase (DRPA), EC 4.1.2.4
   2-Deoxy-D-ribose 5-phosphate -> Acetaldehyde + Glyceraldehyde 3-phosphate  (cytosol)
   Genes: k141_109_152 or k141_12_8

87. Aldehyde dehydrogenase (acetaldehyde, NADP) (ALDD2y), EC 1.2.1.-, 1.2.1.4, 1.2.1.5
   Acetaldehyde + H2O + Nicotinamide adenine dinucleotide phosphate -> Acetate + 2 H+ + Nicotinamide adenine dinucleotide phosphate - reduced  (cytosol)
   Genes: k141_19_2 or k141_57_77 or k141_89_28

88. D(-)-tartrate dehydratase (DTARTD), EC 4.2.1.81
   D-tartrate -> H2O + Oxaloacetate  (cytosol)
   Genes: k141_15_98

89. D-xylonate dehydratase (DXYLTD)
   D-Xylonate <-> 2-dehydro-3-deoxy-D-arabinonate + H2O  (cytosol)
   Genes: k141_133_196

90. D-fructose 1-phosphate phosphatase (F1PP)
   D-Fructose 1-phosphate + H2O -> D-Fructose + Phosphate  (cytosol)
   Genes: k141_142_66 or k141_96_16

91. L-fucose isomerase (FCI), EC 5.3.1.3
   L-Fucose <-> L-fuculose  (cytosol)
   Genes: k141_10_35

92. L-fuculokinase (FCLK), EC 2.7.1.51
   ATP + L-fuculose -> ADP + L-Fuculose 1-phosphate + H+  (cytosol)

93. Beta-fructofuranosidase (FFSD), EC 3.2.1.26
   H2O + Sucrose 6-phosphate -> D-Fructose + D-Glucose 6-phosphate  (cytosol)
   Genes: k141_11_5 or k141_78_5

94. Galactarate dehydratase (GALCTD), EC 4.2.1.42
   D-Galactarate -> 5-Dehydro-4-deoxy-D-glucarate + H2O  (cytosol)
   Genes: k141_19_51

95. 5-dehydro-4-deoxyglucarate aldolase (GLCRAL), EC 4.1.2.20
   5-Dehydro-4-deoxy-D-glucarate -> 2-Hydroxy-3-oxopropanoate + Pyruvate  (cytosol)

96. Hydroxypyruvate isomerase (HPYRI), EC 5.3.1.22
   Hydroxypyruvate <-> 2-Hydroxy-3-oxopropanoate  (cytosol)

97. Galactonate dehydratase (GALCTND), EC 4.2.1.140, 4.2.1.6
   D-Galactonate -> 2-Dehydro-3-deoxy-D-galactonate + H2O  (cytosol)

98. 2-dehydro-3-deoxygalactonokinase (DDGALK), EC 2.7.1.178, 2.7.1.58
   2-Dehydro-3-deoxy-D-galactonate + ATP -> 2-Dehydro-3-deoxy-D-galactonate 6-phosphate + ADP + H+  (cytosol)

99. Aldose-1-epimerase (GALM2pp), EC 5.1.3.3
   Beta D-Galactose -> D-Galactose  (periplasm)
   Genes: k141_99_27

100. A-galactosidase (melibiose) (GALS3), EC 3.2.1.22
   H2O + Melibiose -> D-Galactose + D-Glucose  (cytosol)
   Genes: k141_94_1 or k141_94_42 or k141_99_193

101. Galactokinase (GALKr), EC 2.7.1.6
   ATP + D-Galactose <-> ADP + Alpha-D-Galactose 1-phosphate + H+  (cytosol)
   Genes: k141_65_12

102. Galactitol-1-phosphate dehydrogenase (GLTPD), EC 1.1.1.251
   Galactitol 1-phosphate + Nicotinamide adenine dinucleotide <-> H+ + Nicotinamide adenine dinucleotide - reduced + D-Tagatose 6-phosphate  (cytosol)
   Genes: k141_99_116

103. Phosphofructokinase (PFK_2), EC 2.7.1.11, 2.7.1.144, 2.7.1.56
   ATP + D-Tagatose 6-phosphate -> ADP + H+ + D-Tagatose 1,6-biphosphate  (cytosol)
   Genes: k141_133_181 or k141_142_62

104. Glucuronate isomerase (D-glucuronate) (GUI1), EC 5.3.1.12
   D-Glucuronate <-> D-Fructuronate  (cytosol)
   Genes: k141_26_52

105. Mannonate oxidoreductase (MANAO), EC 1.1.1.57
   D-Mannonate + Nicotinamide adenine dinucleotide <-> D-Fructuronate + H+ + Nicotinamide adenine dinucleotide - reduced  (cytosol)

106. Glucuronate isomerase (D-galacturonate) (GUI2), EC 5.3.1.12
   D-Galacturonate <-> D-Tagaturonate  (cytosol)
   Genes: k141_26_52

107. Tagaturonate reductase (TAGURr), EC 1.1.1.58
   D-Altronate + Nicotinamide adenine dinucleotide <-> H+ + Nicotinamide adenine dinucleotide - reduced + D-Tagaturonate  (cytosol)
   Genes: k141_26_50

108. Hydroxypyruvate reductase (NADH) (HPYRRx), EC 1.1.1.26, 1.1.1.29, 1.1.1.81
   H+ + Hydroxypyruvate + Nicotinamide adenine dinucleotide - reduced -> (R)-Glycerate + Nicotinamide adenine dinucleotide  (cytosol)
   Genes: k141_132_6 or k141_142_57 or k141_44_74 or k141_49_121

109. Hydroxypyruvate reductase (NADPH) (HPYRRy), EC 1.1.1.79, 1.1.1.81
   H+ + Hydroxypyruvate + Nicotinamide adenine dinucleotide phosphate - reduced -> (R)-Glycerate + Nicotinamide adenine dinucleotide phosphate  (cytosol)
   Genes: k141_132_6 or k141_142_57 or k141_49_121

110. Ketoinositol reductase (INOSR)
   2-Inosose + H+ + Nicotinamide adenine dinucleotide phosphate - reduced -> Myo-Inositol + Nicotinamide adenine dinucleotide phosphate  (cytosol)
   Genes: k141_125_140

111. B-galactosidase (LACZ), EC 3.2.1.108, 3.2.1.23
   H2O + Lactose -> D-Galactose + D-Glucose  (cytosol)
   Genes: k141_110_46 or k141_128_10 or k141_15_34 or k141_86_19

112. B-galactosidase (LACZpp), EC 3.2.1.108, 3.2.1.23
   H2O + Lactose -> D-Galactose + D-Glucose  (periplasm)
   Genes: k141_99_67

113. Lyxose isomerase (LYXI), EC 5.3.1.-
   L-Lyxose -> L-Xylulose  (cytosol)
   Genes: k141_2_19

114. L-xylulokinase (XYLK2), EC 2.7.1.53
   ATP + L-Xylulose -> ADP + H+ + L-Xylulose 5-phosphate  (cytosol)

115. L-xylulose 5-phosphate 3-epimerase (X5PL3E), EC 5.-.-.-, 5.1.3.22
   L-Xylulose 5-phosphate -> L-Ribulose 5-phosphate  (cytosol)

116. Malate decarboxylating oxidoreductase (decarboxylating) (MALDDH), EC 1.1.1.83
   D-Malate + Nicotinamide adenine dinucleotide -> CO2 + Nicotinamide adenine dinucleotide - reduced + Pyruvate  (cytosol)
   Genes: k141_25_6

117. D-mannonate hydrolyase (MNNH), EC 4.2.1.8
   D-Mannonate -> 2-Dehydro-3-deoxy-D-gluconate + H2O  (cytosol)
   Genes: k141_57_78 or k141_87_35

118. 2-Oxobutanoate formate lyase (OBTFL), EC 2.3.1.54
   2-Oxobutanoate + Coenzyme A -> Formate + Propanoyl-CoA  (cytosol)
   Genes: k141_32_17 or k141_87_27 or (k141_32_17 and k141_32_18) or (k141_87_26 and k141_87_27)

119. Phosphoglycolate phosphatase (PGLYCP), EC 3.1.3.18
   2-Phosphoglycolate + H2O -> Glycolate + Phosphate  (cytosol)
   Genes: k141_109_41 or k141_128_46 or k141_42_56

120. Phosphomannomutase (PMANM), EC 5.4.2.8
   D-Mannose 1-phosphate <-> D-Mannose 6-phosphate  (cytosol)
   Genes: k141_132_33 or k141_44_38

121. Mannose 6-phosphate phosphatase (MN6PP)
   H2O + D-Mannose 6-phosphate -> D-Mannose + Phosphate  (cytosol)
   Genes: k141_142_66 or k141_96_16

122. Hexokinase (D-mannose:ATP) (HEX4), EC 2.7.1.1, 2.7.1.7
   ATP + D-Mannose -> ADP + H+ + D-Mannose 6-phosphate  (cytosol)
   Genes: k141_108_3 or k141_20_17

123. Propane-1,2-diol:NADP+ 1-oxidoreductase (PPDOy), EC 1.1.1
   H+ + D-Lactaldehyde + Nicotinamide adenine dinucleotide phosphate - reduced -> (R)-Propane-1,2-diol + Nicotinamide adenine dinucleotide phosphate  (cytosol)
   Genes: k141_57_128

124. Phosphopentomutase (PPM), EC 5.4.2.2, 5.4.2.7
   Alpha-D-Ribose 1-phosphate <-> Alpha-D-Ribose 5-phosphate  (cytosol)
   Genes: k141_132_33 or k141_44_38

125. Ribose 5-phosphate phosphatase (R5PP)
   H2O + Alpha-D-Ribose 5-phosphate -> Phosphate + D-Ribose  (cytosol)
   Genes: k141_142_66 or k141_96_16

126. Ribokinase (RBK), EC 2.7.1.15
   ATP + D-Ribose -> ADP + H+ + Alpha-D-Ribose 5-phosphate  (cytosol)
   Genes: k141_125_62 or k141_125_63

127. L-rhamnose isomerase (RMI), EC 5.3.1.14
   L-Rhamnose <-> L-Rhamnulose  (cytosol)
   Genes: k141_2_19

128. Rhamnulokinase (RMK), EC 2.7.1.5
   ATP + L-Rhamnulose -> ADP + H+ + L-Rhamnulose 1-phosphate  (cytosol)
   Genes: k141_2_18

129. Sucrose hydrolyzing enzyme (SUCR), EC 2.4.1.10, 2.4.1.4, 2.4.1.9, 3.2.1.10, 3.2.1.20, 3.2.1.26, 3.2.1.48
   H2O + Sucrose -> D-Fructose + D-Glucose  (cytosol)
   Genes: k141_11_5 or k141_78_5 or k141_99_193

130. Trehalose-6-phosphate hydrolase (TRE6PH), EC 3.2.1.122, 3.2.1.93
   H2O + Alpha,alpha'-Trehalose 6-phosphate -> D-Glucose 6-phosphate + D-Glucose  (cytosol)
   Genes: k141_22_3 or k141_99_193

131. UDP-N-acetyl-D-glucosamine pyrophosphohydrolase (periplasm) (UACGAMPpp), EC 3.6.1.45
   H2O + UDP-N-acetyl-D-glucosamine -> N-Acetyl-D-glucosamine 1-phosphate + 2 H+ + UMP  (periplasm)
   Genes: k141_108_13

132. N-acetyl-D-glucosamine 1-phosphatase (periplasm) (ACGAM1PPpp), EC 3.1.3.10
   N-Acetyl-D-glucosamine 1-phosphate + H2O -> N-Acetyl-D-glucosamine + Phosphate  (periplasm)

133. UDPglucose 4-epimerase (UDPG4E), EC 5.1.3.2
   UDPglucose <-> UDPgalactose  (cytosol)
   Genes: k141_133_108 or k141_133_132 or k141_49_14 or k141_49_176 or k141_92_66

134. Acyl-CoA dehydrogenase (pentanoyl-CoA) (VCOAD)
   Flavin adenine dinucleotide oxidized + Pentanoyl-CoA <-> Flavin adenine dinucleotide reduced + Pent-2-enoyl-CoA  (cytosol)
   Genes: k141_85_3

135. Xylose isomerase (XYLI1), EC 5.3.1.5
   D-Xylose <-> D-Xylulose  (cytosol)
   Genes: k141_26_82

136. Xylulokinase (XYLK), EC 2.7.1.17
   ATP + D-Xylulose -> ADP + H+ + D-Xylulose 5-phosphate  (cytosol)
   Genes: k141_109_150 or k141_26_83 or k141_58_68

137. Phenylacetate-CoA ligase (PACCOAL), EC 6.2.1.30
   ATP + Coenzyme A + Phenylacetic acid -> AMP + Phenylacetyl-CoA + Diphosphate  (cytosol)
   Genes: k141_64_44

138. Phenylacetyl-CoA thioesterase (PACOAT)
   H2O + Phenylacetyl-CoA -> Coenzyme A + H+ + Phenylacetic acid  (cytosol)

Genes: k141_87_5, k141_19_2, k141_132_6, k141_49_121, k141_45_26, k141_43_7, k141_99_193, k141_2_9, k141_87_38, k141_42_34, k141_99_87, k141_133_11, k141_2_22, k141_99_116, k141_57_77, k141_89_28, k141_120_44, k141_76_20, k141_99_98, k141_58_64, k141_19_51, k141_33_9, k141_108_61, k141_20_17, k141_10_35, k141_58_69, k141_108_6, k141_49_13, k141_49_151, k141_57_27, k141_60_6, k141_19_49, k141_92_42, k141_57_128, k141_125_62, k141_125_63, k141_109_152, k141_12_8, k141_15_98, k141_133_196, k141_142_66, k141_96_16, k141_58_70, k141_11_5, k141_78_5, k141_133_240, k141_98_11, k141_65_12, k141_99_27, k141_94_1, k141_94_42, k141_109_150, k141_10_33, k141_26_52, k141_108_3, k141_78_7, k141_142_57, k141_44_74, k141_125_140, k141_110_46, k141_128_10, k141_15_34, k141_86_19, k141_99_67, k141_2_19, k141_25_6, k141_21_23, k141_64_22, k141_65_15, k141_22_62, k141_133_188, k141_133_190, k141_142_177, k141_99_199, k141_10_14, k141_22_27, k141_22_26, k141_133_207, k141_133_208, k141_57_78, k141_87_35, k141_22_3, k141_32_17, k141_87_27, k141_32_18, k141_87_26, k141_127_27, k141_64_44, k141_133_181, k141_142_62, k141_109_41, k141_128_46, k141_42_56, k141_105_23, k141_132_33, k141_133_244, k141_44_38, k141_99_188, k141_133_8, k141_99_187, k141_26_83, k141_2_18, k141_58_68, k141_44_42, k141_2_21, k141_26_50, k141_22_32, k141_108_13, k141_133_108, k141_133_132, k141_49_14, k141_49_176, k141_92_66, k141_85_3, k141_26_82